Cardiolipin Biosynthesis CL(12:0/15:1(11Z)/16:1(11Z)/27:1(11Z)) (SMP0006187, PW006985)

Organism: Saccharomyces cerevisiae
Category: Metabolite Pathway / Metabolic

Summary
The biosynthesis of cardiolipin (CL) begins in the endoplasmic reticulum. Glycerone phosphate interacts with an NADPH resulting in the release of NADP and glycerol 3-phosphate. Glycerol 3-phosphate reacts with glycerol-3-phosphate O-acyltransferase resulting in the release of 1-acyl-sn-glycerol 3-phosphate (lysophosphatidic acid or LysoPA). The resulting compound reacts with an acyl-CoA via lysophosphatidate acyltransferase, resulting in the release of a phosphatidic acid (PA or 1,2-diacyl-sn-glycerol 3-phosphate). Phosphatidic acid is transported to the mitochondrial outer membrane. Once in, it gets transported into the mitochondrial inner membrane. The phosphatidic acid reacts with cytidine triphosphate through a phosphatidate cytidyltransferase resulting in the release of a CDP-diacylglycerol (CDP-DG). The resulting compound reacts with a glycerol 3-phosphate through a CDP-diacylglycerol-glycerol-3-phosphate 3-phosphatidyltransferase resulting in the release of cytidine monophosphate and phosphatidylglycerophosphate (PGP). PGP reacts with phosphatidylglycerophosphatase GEP4 resulting in the release of phosphatidylglycerol (PG). PG reacts with a CDP-DG through a cardiolipin synthase resulting in the release of CL and cytidine monophosphate. Cardiolipin remodelling begins with the removal of an acyl chain to form 1-monolysocardiolipin (1-MLCL) via the lipase Cld1p. This is followed by the enzyme Taz1p transferring an acyl chain from a phospholipid (e.g. phosphatidylcholine) to reform cardiolipin.

Reactions and transport
1. Hydrogen Ion + Glycerone phosphate + NADPH => NADP + Glycerol 3-phosphate
2. (2E)-Hexadecenoyl-CoA + Glycerol 3-phosphate => Coenzyme A + 1-palmitoylglycerol 3-phosphate; enzyme: Glycerol-3-phosphate O-acyltransferase (GPT2, SCT1)
3. Palmityl-CoA + 1-palmitoylglycerol 3-phosphate => Coenzyme A + PA(12:0/15:1(11Z)); enzyme: oleoyl-CoA: lysophosphatidate acyltransferase (LOA1, ALE1, TGL4, SLC1, TGL5)
4. Transport: PA(12:0/15:1(11Z)) [Mitochondrial Outer Membrane] => PA(12:0/15:1(11Z)) [Inner Membrane]; transporter: Ups1/Mdm35p heterodimer (UPS1, MDM35)
5. Transport: PA(12:0/15:1(11Z)) [Endoplasmic Reticulum] => PA(12:0/15:1(11Z)) [Mitochondrial Outer Membrane]; transporter: ERMES COMPLEX (MMM1, MDM12, MDM10, MDM34)
6. Cytidine triphosphate + Hydrogen Ion + PA(12:0/15:1(11Z)) => CDP-DG(12:0/15:1(11Z)) + Pyrophosphate; enzyme: Phosphatidate cytidylyltransferase (CDS1, TAM41); EC 2.7.7.41
7. CDP-DG(12:0/15:1(11Z)) + Glycerol 3-phosphate => Cytidine monophosphate + PGP(16:0/16:0) + Hydrogen Ion; enzyme: CDP-diacylglycerol--glycerol-3-phosphate 3-phosphatidyltransferase (PGS1); EC 2.7.8.5
8. Water + PGP(16:0/16:0) => PG(16:0/16:0) + Phosphate; enzyme: Phosphatidylglycerophosphatase GEP4, mitochondrial (GEP4); EC 3.1.3.27
9. CDP-DG(16:1(11Z)/27:1(11Z)) + PG(16:0/16:0) => Cytidine monophosphate + CL(12:0/15:1(11Z)/16:1(11Z)/27:1(11Z)) + Hydrogen Ion; enzyme: Cardiolipin synthase (CMP-forming) (CRD1); EC 2.7.8.41
10. CL(12:0/15:1(11Z)/16:1(11Z)/27:1(11Z)) => CL(12:0/15:1(11Z)/16:1(11Z)/27:1(11Z)) (the change is not specified)
11. CL(12:0/15:1(11Z)/16:1(11Z)/27:1(11Z)) => 1-MLCL(0:0/16:0/16:0/16:0); enzyme: lipase Cldp1 (CENPK1137D_3078)
12. 1-MLCL(0:0/16:0/16:0/16:0) => 2-MLCL(16:0/16:0/16:0/0:0)
13. 2-MLCL(16:0/16:0/16:0/0:0) => 2-MLCL(16:0/16:0/16:0/0:0) (the change is not specified)
14. 2-MLCL(16:0/16:0/16:0/0:0) => CL(12:0/15:1(11Z)/16:1(11Z)/27:1(11Z)); enzyme: transacylase Taz1p (CENPK1137D_1833)

Proteins
Glycerol-3-phosphate O-acyltransferase 2 (GPT2, P36148); Glycerol-3-phosphate O-acyltransferase 1 (SCT1, P32784); acyl-CoA:lyso-phospholipid acyltransferase (ALE1, Q08548); Probable 1-acyl-sn-glycerol-3-phosphate acyltransferase (SLC1, P33333); Lipase 4 (TGL4, P36165); Lysophosphatidic acid:oleoyl-CoA acyltransferase 1 (LOA1, Q06508); Lipase 5 (TGL5, Q12043); CDP-diacylglycerol--glycerol-3-phosphate 3-phosphatidyltransferase (PGS1, P25578); Phosphatidate cytidylyltransferase, mitochondrial (TAM41, P53230); Phosphatidylglycerophosphatase GEP4, mitochondrial (GEP4, P38812); Protein UPS1, mitochondrial (UPS1, Q05776); Mitochondrial distribution and morphology protein 34 (MDM34, P53083); Phosphatidate cytidylyltransferase (CDS1, P38221); Mitochondrial distribution and morphology protein 35 (MDM35, O60200); Maintenance of mitochondrial morphology protein 1 (MMM1, P41800); Mitochondrial distribution and morphology protein 10 (MDM10, P18409); Mitochondrial distribution and morphology protein 12 (MDM12, Q92328); Cardiolipin synthase (CMP-forming) (CRD1, Q07560); lipase Cldp1 (CENPK1137D_3078, N1P9W4); transacylase Taz1p (CENPK1137D_1833, N1NWI7)

Metabolites
(2E)-Hexadecenoyl-CoA; 1-MLCL(0:0/16:0/16:0/16:0); 1-palmitoylglycerol 3-phosphate; 2-MLCL(16:0/16:0/16:0/0:0); CDP-DG(12:0/15:1(11Z)); CDP-DG(16:1(11Z)/27:1(11Z)); CL(12:0/15:1(11Z)/16:1(11Z)/27:1(11Z)); Coenzyme A; Cytidine monophosphate; Cytidine triphosphate; Glycerol 3-phosphate; Glycerone phosphate; Hydrogen Ion; NADP; NADPH; PA(12:0/15:1(11Z)); PG(16:0/16:0); PGP(16:0/16:0); Palmityl-CoA; Phosphate; Pyrophosphate; Water

References
PMID 8196651, PMID 7961476, PMID 15210723, PMID 7476212, PMID 8789261, PMID 9169874, PMID 11544256, PMID 8196765, PMID 24374639, PMID 7608137, PMID 1332308, PMID 8972579, PMID 8203164